Pathway: Microbial metabolism in diverse environments - Mycolicibacterium senegalense (part 2 of 3)
KEGG pathway msen01120
Organism: Mycolicibacterium senegalense (Prokaryotes > Bacteria > Actinomycetota > Mycolicibacterium)
Projected from a reference pathway through KEGG orthologs, so not all of it need apply to this organism.

## Further reactions
* (3S)-3-Hydroxyadipyl-CoA <=> 3-Oxoadipyl-CoA. (3S)-3-Hydroxyadipyl-CoA + NAD+ <=> 3-Oxoadipyl-CoA + NADH + H+ (R06941, EC 1.1.1.157, 1.1.1.35). Catalysed by 3-hydroxybutyryl-CoA dehydrogenase: K3U95_00695, K3U95_04510; 3-hydroxyacyl-CoA dehydrogenase / enoyl-CoA hydratase / 3-hydroxybutyryl-CoA epimerase: K3U95_24110.
* 3-Oxoadipyl-CoA <=> Succinyl-CoA. Succinyl-CoA + Acetyl-CoA <=> CoA + 3-Oxoadipyl-CoA (R00829, EC 2.3.1.16). Catalysed by acetyl-CoA acyltransferase: K3U95_09015, K3U95_09210, K3U95_11290, K3U95_21660, K3U95_22140.
* 5,10-Methylenetetrahydromethanopterin <=> 5-Methyl-5,6,7,8-tetrahydromethanopterin. 5,10-Methylenetetrahydromethanopterin + Reduced coenzyme F420 <=> 5-Methyl-5,6,7,8-tetrahydromethanopterin + Coenzyme F420 (R04464, EC 1.5.98.2). Catalysed by 5,10-methylenetetrahydromethanopterin reductase: K3U95_03240.
* Acetate <=> Acetyl-CoA. ATP + Acetate + CoA <=> AMP + Diphosphate + Acetyl-CoA (R00235, EC 6.2.1.1). Catalysed by acetyl-CoA synthetase: K3U95_23755, acs (K3U95_26350).
* 10-Formyltetrahydrofolate <=> 5,10-Methenyltetrahydrofolate. 5,10-Methenyltetrahydrofolate + H2O <=> 10-Formyltetrahydrofolate + H+ (R01655, EC 3.5.4.9). Catalysed by methylenetetrahydrofolate dehydrogenase (NADP+) / methenyltetrahydrofolate cyclohydrolase: K3U95_02075, K3U95_07770.
* 5,10-Methenyltetrahydrofolate <=> 5,10-Methylenetetrahydrofolate. 5,10-Methylenetetrahydrofolate + NADP+ <=> 5,10-Methenyltetrahydrofolate + NADPH (R01220, EC 1.5.1.5). Catalysed by methylenetetrahydrofolate dehydrogenase (NADP+) / methenyltetrahydrofolate cyclohydrolase: K3U95_02075, K3U95_07770.
* 5,10-Methylenetetrahydrofolate <=> 5-Methyltetrahydrofolate. 5-Methyltetrahydrofolate + NAD+ <=> 5,10-Methylenetetrahydrofolate + NADH + H+ (R07168, EC 1.5.1.54). Catalysed by methylenetetrahydrofolate reductase (NADH): K3U95_02040; methionine synthase / methylenetetrahydrofolate reductase (NADH): K3U95_02080.
* (2R)-3-Sulfolactate <=> 3-Sulfopyruvate. (2R)-3-Sulfolactate + NAD+ <=> 3-Sulfopyruvate + NADH + H+ (R07136, EC 1.1.1.37). Catalysed by malate dehydrogenase: K3U95_20600.
* 2-Hydroxycyclohexane-1-carbonyl-CoA <=> 2-Oxocyclohexane-1-carbonyl-CoA. 2-Hydroxycyclohexane-1-carbonyl-CoA + NAD+ <=> 2-Oxocyclohexane-1-carbonyl-CoA + NADH + H+ (R05582, EC 1.1.1.-). Catalysed by 2-hydroxycyclohexanecarboxyl-CoA dehydrogenase: K3U95_01320, K3U95_09450, K3U95_18735, K3U95_22785, K3U95_28045.
* 3-Oxopropanoate <=> Acetyl-CoA. 3-Oxopropanoate + CoA + NAD+ <=> Acetyl-CoA + CO2 + NADH + H+ (R00705, EC 1.2.1.18, 1.2.1.27). Catalysed by malonate-semialdehyde dehydrogenase (acetylating) / methylmalonate-semialdehyde dehydrogenase: K3U95_02145, K3U95_06585, K3U95_17990.
* 3-Oxopropanoate <=> Acetyl-CoA. 3-Oxopropanoate + CoA + NADP+ <=> Acetyl-CoA + CO2 + NADPH + H+ (R00706, EC 1.2.1.18). Catalysed by malonate-semialdehyde dehydrogenase (acetylating) / methylmalonate-semialdehyde dehydrogenase: K3U95_02145, K3U95_06585, K3U95_17990.
* D-Fructose 6-phosphate <=> D-Fructose 1,6-bisphosphate. ATP + D-Fructose 6-phosphate <=> ADP + D-Fructose 1,6-bisphosphate (R00756, EC 2.7.1.11). Catalysed by ATP-dependent phosphofructokinase / diphosphate-dependent phosphofructokinase: K3U95_18410.
* Benzyl alcohol <=> Benzaldehyde. Benzyl alcohol + NAD+ <=> Benzaldehyde + NADH + H+ (R01763, EC 1.1.1.90). Catalysed by aryl-alcohol dehydrogenase: K3U95_19900.
* Acetaldehyde <=> Acetate. Acetaldehyde + NAD+ + H2O <=> Acetate + NADH + H+ (R00710, EC 1.2.1.3). Catalysed by aldehyde dehydrogenase (NAD+): K3U95_01350, K3U95_01425, K3U95_09405, K3U95_09455, K3U95_11000, K3U95_11480, K3U95_17805, K3U95_19065, K3U95_24715.
* Acetaldehyde <=> Acetate. Acetaldehyde + NADP+ + H2O <=> Acetate + NADPH + H+ (R00711, EC 1.2.1.-). Catalysed by aldehyde dehydrogenase: K3U95_06815.
* Glycolate <=> Glyoxylate. Glycolate + Oxygen <=> Glyoxylate + Hydrogen peroxide (R00475, EC 1.1.3.15). Catalysed by glycolate dehydrogenase FAD-linked subunit: K3U95_01380, K3U95_20930.
* Glycolate <=> Glyoxylate. Glycolate + Acceptor <=> Glyoxylate + Reduced acceptor (R00476, EC 1.1.99.14). Catalysed by glycolate dehydrogenase FAD-linked subunit: K3U95_01380, K3U95_20930.
* Succinate + 2-Hydroxy-2,4-pentadienoate <=> 2-Hydroxy-6-oxonona-2,4-diene-1,9-dioate. 2-Hydroxy-2,4-pentadienoate + Succinate <=> 2-Hydroxy-6-oxonona-2,4-diene-1,9-dioate + H2O (R02603, EC 3.7.1.14). Catalysed by 2-hydroxy-6-oxonona-2,4-dienedioate hydrolase: K3U95_09035.
* (S)-Malate <=> Glyoxylate. (S)-Malate + CoA <=> Acetyl-CoA + H2O + Glyoxylate (R00472, EC 2.3.3.9). Catalysed by malate synthase: K3U95_14020.
* Pyruvate <=> Phosphoenolpyruvate. ATP + Pyruvate <=> ADP + Phosphoenolpyruvate (R00200, EC 2.7.1.40). Catalysed by pyruvate kinase: pyk (K3U95_12435).
* Phosphoenolpyruvate <=> Enolpyruvoyl-2-diphospho-5'-guanosine. Phosphoenolpyruvate + GTP <=> Enolpyruvoyl-2-diphospho-5'-guanosine + Diphosphate (R12646, EC 2.7.7.105). Catalysed by 2-phospho-L-lactate/phosphoenolpyruvate guanylyltransferase: cofC.
* Enolpyruvoyl-2-diphospho-5'-guanosine + 7,8-Didemethyl-8-hydroxy-5-deazariboflavin <=> Dehydro coenzyme F420-0. Enolpyruvoyl-2-diphospho-5'-guanosine + 7,8-Didemethyl-8-hydroxy-5-deazariboflavin <=> GMP + Dehydro coenzyme F420-0 (R12648, EC 2.7.8.28). Catalysed by LPPG:FO 2-phospho-L-lactate transferase: cofD.
* Dehydro coenzyme F420-0 <=> Coenzyme F420-0. Coenzyme F420-0 + FMN <=> Dehydro coenzyme F420-0 + Reduced FMN (R12720, EC 1.3.8.17). Catalysed by dehydro coenzyme F420 reductase / coenzyme F420-0:L-glutamate ligase / coenzyme F420-1:gamma-L-glutamate ligase: K3U95_20445.
* Pyruvate <=> Acetyl-CoA. Pyruvate + CoA + NAD+ <=> Acetyl-CoA + CO2 + NADH + H+ (R00209, EC 1.2.1.104). Catalysed by pyruvate dehydrogenase E1 component: aceE (K3U95_15975); dihydrolipoyl dehydrogenase: lpdA (K3U95_04480); pyruvate dehydrogenase E2 component (dihydrolipoyllysine-residue acetyltransferase): sucB (K3U95_15695).
* Succinate semialdehyde <=> Succinate. Succinate semialdehyde + NAD+ + H2O <=> Succinate + NADH + H+ (R00713, EC 1.2.1.16). Catalysed by succinate-semialdehyde dehydrogenase / glutarate-semialdehyde dehydrogenase: K3U95_02845, K3U95_06930, K3U95_23200, K3U95_24970, K3U95_27095, K3U95_27790.
* Succinate semialdehyde <=> Succinate. Succinate semialdehyde + NADP+ + H2O <=> Succinate + NADPH + H+ (R00714, EC 1.2.1.16, 1.2.1.79). Catalysed by succinate-semialdehyde dehydrogenase / glutarate-semialdehyde dehydrogenase: K3U95_02845, K3U95_06930, K3U95_23200, K3U95_24970, K3U95_27095, K3U95_27790.
* (S)-3-Hydroxybutanoyl-CoA <=> Acetoacetyl-CoA. (S)-3-Hydroxybutanoyl-CoA + NADP+ <=> Acetoacetyl-CoA + NADPH + H+ (R01976, EC 1.1.1.157). Catalysed by 3-hydroxybutyryl-CoA dehydrogenase: K3U95_00695, K3U95_04510.
* Oxaloacetate <=> Phosphoenolpyruvate. GTP + Oxaloacetate <=> GDP + Phosphoenolpyruvate + CO2 (R00431, EC 4.1.1.32). Catalysed by phosphoenolpyruvate carboxykinase (GTP): K3U95_01135.
* Oxaloacetate <=> Phosphoenolpyruvate. ITP + Oxaloacetate <=> IDP + Phosphoenolpyruvate + CO2 (R00726, EC 4.1.1.32). Catalysed by phosphoenolpyruvate carboxykinase (GTP): K3U95_01135.
* Adipyl-CoA <=> 5-Carboxy-2-pentenoyl-CoA. Adipyl-CoA + FAD <=> 5-Carboxy-2-pentenoyl-CoA + FADH2 (R06943, EC 1.3.99.-). Catalysed by acyl-CoA dehydrogenase: K3U95_19250.
* L-Glutamate <=> L-Glutamine. 2 L-Glutamate + NADP+ <=> L-Glutamine + 2-Oxoglutarate + NADPH + H+ (R00114, EC 1.4.1.13). Catalysed by glutamate synthase (NADPH) large chain: gltB; glutamate synthase (NADPH) small chain: K3U95_12430, K3U95_27805.
* L-Glutamate <=> 2-Oxoglutarate. L-Glutamate + NAD+ + H2O <=> 2-Oxoglutarate + Ammonia + NADH + H+ (R00243, EC 1.4.1.2). Catalysed by glutamate dehydrogenase: K3U95_02700, K3U95_10055.
* 2-Oxoglutarate <=> Succinyl-CoA. 2-Oxoglutarate + CoA + NAD+ <=> Succinyl-CoA + CO2 + NADH + H+ (R08549, EC 1.2.1.105). Catalysed by dihydrolipoyl dehydrogenase: lpdA; multifunctional 2-oxoglutarate metabolism enzyme: K3U95_21015.
* L-Glutamate <=> 4-Aminobutanoate. L-Glutamate <=> 4-Aminobutanoate + CO2 (R00261, EC 4.1.1.15). Catalysed by glutamate decarboxylase: K3U95_07060.
* 4-Aminobutanoate <=> Succinate semialdehyde. 4-Aminobutanoate + 2-Oxoglutarate <=> Succinate semialdehyde + L-Glutamate (R01648, EC 2.6.1.19). Catalysed by 4-aminobutyrate aminotransferase / (S)-3-amino-2-methylpropionate transaminase / 5-aminovalerate transaminase: gabT.
* L-Glutamate <=> L-Glutamyl-tRNA(Glu). tRNA(Glu) + L-Glutamate + ATP <=> L-Glutamyl-tRNA(Glu) + Diphosphate + AMP (R05578, EC 6.1.1.17). Catalysed by glutamyl-tRNA synthetase: gltX (K3U95_18310), gluQRS (K3U95_27080).
* L-Glutamyl-tRNA(Glu) <=> (S)-4-Amino-5-oxopentanoate. L-Glutamyl-tRNA(Glu) + NADPH + H+ <=> (S)-4-Amino-5-oxopentanoate + tRNA(Glu) + NADP+ (R04109, EC 1.2.1.70). Catalysed by glutamyl-tRNA reductase: K3U95_04820.
* (S)-4-Amino-5-oxopentanoate <=> 5-Aminolevulinate. 5-Aminolevulinate <=> (S)-4-Amino-5-oxopentanoate (R02272, EC 5.4.3.8). Catalysed by glutamate-1-semialdehyde 2,1-aminomutase: K3U95_04730, hemL (K3U95_04905).
* 5-Aminolevulinate <=> Porphobilinogen. 2 5-Aminolevulinate <=> Porphobilinogen + 2 H2O (R00036, EC 4.2.1.24). Catalysed by porphobilinogen synthase: hemB (K3U95_04835).
* Porphobilinogen <=> Hydroxymethylbilane. 4 Porphobilinogen + H2O <=> Hydroxymethylbilane + 4 Ammonia (R00084, EC 2.5.1.61). Catalysed by hydroxymethylbilane synthase: hemC (K3U95_04825).
* Hydroxymethylbilane <=> Uroporphyrinogen III. Hydroxymethylbilane <=> Uroporphyrinogen III + H2O (R03165, EC 4.2.1.75). Catalysed by uroporphyrinogen-III synthase: K3U95_01755; uroporphyrinogen III methyltransferase / synthase: K3U95_04830.
* Uroporphyrinogen III <=> Precorrin 2. 2 S-Adenosyl-L-methionine + Uroporphyrinogen III <=> 2 S-Adenosyl-L-homocysteine + Precorrin 2 (R03194, EC 2.1.1.107). Catalysed by uroporphyrin-III C-methyltransferase / precorrin-2 dehydrogenase / sirohydrochlorin ferrochelatase: cobA (K3U95_17505); uroporphyrinogen III methyltransferase / synthase: K3U95_04830.
* Precorrin 2 <=> Sirohydrochlorin. Precorrin 2 + NAD+ <=> Sirohydrochlorin + NADH + H+ (R03947, EC 1.3.1.76). Catalysed by uroporphyrin-III C-methyltransferase / precorrin-2 dehydrogenase / sirohydrochlorin ferrochelatase: cobA.
* Isocitrate <=> Glyoxylate. Isocitrate <=> Succinate + Glyoxylate (R00479, EC 4.1.3.1). Catalysed by isocitrate/methylisocitrate lyase: aceA.
* 3-Phospho-D-glycerate <=> 3-Phosphonooxypyruvate. 3-Phospho-D-glycerate + NAD+ <=> 3-Phosphonooxypyruvate + NADH + H+ (R01513, EC 1.1.1.95). Catalysed by D-3-phosphoglycerate dehydrogenase / 2-oxoglutarate reductase: serA (K3U95_18345).
* D-Fructose 6-phosphate <=> D-Erythrose 4-phosphate. D-Fructose 6-phosphate + Orthophosphate <=> Acetyl phosphate + D-Erythrose 4-phosphate + H2O (R00761, EC 4.1.2.22). Catalysed by xylulose-5-phosphate/fructose-6-phosphate phosphoketolase: K3U95_13870.
* D-Fructose 6-phosphate <=> D-Fructose 1,6-bisphosphate. Diphosphate + D-Fructose 6-phosphate <=> Orthophosphate + D-Fructose 1,6-bisphosphate (R00764, EC 2.7.1.90). Catalysed by ATP-dependent phosphofructokinase / diphosphate-dependent phosphofructokinase: K3U95_18410.
* D-Ribose 5-phosphate <=> 5-Phospho-alpha-D-ribose 1-diphosphate. ATP + D-Ribose 5-phosphate <=> AMP + 5-Phospho-alpha-D-ribose 1-diphosphate (R01049, EC 2.7.6.1). Catalysed by ribose-phosphate pyrophosphokinase: K3U95_22605.
* Hydrogen sulfide + O-Acetyl-L-serine <=> Acetate + L-Cysteine. O-Acetyl-L-serine + Hydrogen sulfide <=> L-Cysteine + Acetate (R00897, EC 2.5.1.47). Catalysed by cysteine synthase: K3U95_26435.
* L-Serine <=> 5,10-Methylenetetrahydromethanopterin. L-Serine + 5,6,7,8-Tetrahydromethanopterin <=> 5,10-Methylenetetrahydromethanopterin + Glycine + H2O (R09099, EC 2.1.2.1). Catalysed by glycine hydroxymethyltransferase: K3U95_21925.
* 2-Phospho-D-glycerate <=> 3-Phospho-D-glycerate (R01518, EC 5.4.2.11). Catalysed by 2,3-bisphosphoglycerate-dependent phosphoglycerate mutase: K3U95_04630.
* alpha-D-Glucose 6-phosphate <=> beta-D-Fructose 6-phosphate (R02740, EC 5.3.1.9). Catalysed by glucose-6-phosphate isomerase: pgi.
* Homogentisate <=> 4-Maleylacetoacetate. Homogentisate + Oxygen <=> 4-Maleylacetoacetate (R02519, EC 1.13.11.5). Catalysed by homogentisate 1,2-dioxygenase: K3U95_19705.
* Benzene-1,2,4-triol <=> 2-Maleylacetate. Benzene-1,2,4-triol + Oxygen <=> 2-Maleylacetate (R03891, EC 1.13.11.37). Catalysed by hydroxyquinol 1,2-dioxygenase: K3U95_01970.
* Benzene-1,2,4-triol <=> 3-Hydroxy-cis,cis-muconate. Benzene-1,2,4-triol + Oxygen <=> 3-Hydroxy-cis,cis-muconate (R04061, EC 1.13.11.37). Catalysed by hydroxyquinol 1,2-dioxygenase: K3U95_01970.
* 3-Fumarylpyruvate <=> Fumarate + Pyruvate. 3-Fumarylpyruvate + H2O <=> Fumarate + Pyruvate (R01085, EC 3.7.1.20). Catalysed by fumarylpyruvate hydrolase: K3U95_28285.
* 2,3-Dihydroxytoluene <=> 2-Hydroxy-6-keto-2,4-heptadienoate. 2,3-Dihydroxytoluene + Oxygen <=> 2-Hydroxy-6-keto-2,4-heptadienoate (R04089, EC 1.13.11.2). Catalysed by catechol 2,3-dioxygenase: K3U95_07500.
* S-(Hydroxymethyl)glutathione <=> S-Formylglutathione. S-(Hydroxymethyl)glutathione + NAD+ <=> S-Formylglutathione + NADH + H+ (R06983, EC 1.1.1.284). Catalysed by S-(hydroxymethyl)glutathione dehydrogenase / alcohol dehydrogenase: K3U95_00940, K3U95_05300, K3U95_24750.
* Methylamine <=> N-Methyl-L-glutamate. Methylamine + L-Glutamate <=> Ammonia + N-Methyl-L-glutamate (R01586, EC 2.1.1.21). Catalysed by methylamine---glutamate N-methyltransferase subunit A: K3U95_26865; methylamine---glutamate N-methyltransferase subunit B: K3U95_26870; methylamine---glutamate N-methyltransferase subunit C: K3U95_26875.
* 2,6-Dihydroxypyridine <=> 2,3,6-Trihydroxypyridine. 2,6-Dihydroxypyridine + Oxygen + NADH + H+ <=> 2,3,6-Trihydroxypyridine + NAD+ + H2O (R04130, EC 1.14.13.10). Catalysed by 2,6-dihydroxypyridine 3-monooxygenase: K3U95_16170.
* 4-Hydroxybenzaldehyde <=> 4-Hydroxybenzoate. 4-Hydroxybenzaldehyde + NADP+ + H2O <=> 4-Hydroxybenzoate + NADPH + H+ (R01294, EC 1.2.1.96). Catalysed by 4-hydroxybenzaldehyde dehydrogenase (NADP+): K3U95_02165.
* D-Gluconic acid <=> 6-Phospho-D-gluconate. ATP + D-Gluconic acid <=> ADP + 6-Phospho-D-gluconate (R01737, EC 2.7.1.12). Catalysed by gluconokinase: K3U95_12580.
* L-Aspartate 4-semialdehyde <=> (2S,4S)-4-Hydroxy-2,3,4,5-tetrahydrodipicolinate. L-Aspartate 4-semialdehyde + Pyruvate <=> (2S,4S)-4-Hydroxy-2,3,4,5-tetrahydrodipicolinate + H2O (R10147, EC 4.3.3.7). Catalysed by 4-hydroxy-tetrahydrodipicolinate synthase: dapA (K3U95_17175), K3U95_19130, K3U95_20015.
* L-2,4-Diaminobutanoate <=> 1,3-Diaminopropane. L-2,4-Diaminobutanoate <=> 1,3-Diaminopropane + CO2 (R07650, EC 4.1.1.86). Catalysed by L-2,4-diaminobutyrate decarboxylase: K3U95_25700.
* Ectoine <=> 5-Hydroxyectoine. Ectoine + 2-Oxoglutarate + Oxygen <=> 5-Hydroxyectoine + Succinate + CO2 (R08050, EC 1.14.11.55). Catalysed by ectoine hydroxylase: thpD (K3U95_15080).
* 3-Hydroxypimeloyl-CoA <=> 3-Oxopimeloyl-CoA. 3-Hydroxypimeloyl-CoA + NAD+ <=> 3-Oxopimeloyl-CoA + NADH + H+ (R05305, EC 1.1.1.35). Catalysed by 3-hydroxyacyl-CoA dehydrogenase / enoyl-CoA hydratase / 3-hydroxybutyryl-CoA epimerase: K3U95_24110.
* 3-Oxopimeloyl-CoA <=> Glutaryl-CoA. 3-Oxopimeloyl-CoA + CoA <=> Glutaryl-CoA + Acetyl-CoA (R05586, EC 2.3.1.16). Catalysed by acetyl-CoA acyltransferase: K3U95_09015, K3U95_09210, K3U95_11290, K3U95_21660, K3U95_22140.
* Xanthine <=> Urate. Xanthine + NAD+ + H2O <=> Urate + NADH + H+ (R02103, EC 1.17.1.4). Catalysed by xanthine dehydrogenase YagR molybdenum-binding subunit: K3U95_03300, K3U95_16190; xanthine dehydrogenase YagS FAD-binding subunit: K3U95_03305, K3U95_16200; xanthine dehydrogenase YagT iron-sulfur-binding subunit: K3U95_03310, K3U95_16195.
* 5-Hydroxy-2-oxo-4-ureido-2,5-dihydro-1H-imidazole-5-carboxylate <=> (S)-Allantoin. 5-Hydroxy-2-oxo-4-ureido-2,5-dihydro-1H-imidazole-5-carboxylate <=> (S)-Allantoin + CO2 (R06604, EC 4.1.1.97). Catalysed by 2-oxo-4-hydroxy-4-carboxy-5-ureidoimidazoline decarboxylase: K3U95_26070.
* (S)-Allantoin <=> Allantoate. (S)-Allantoin + H2O <=> Allantoate (R02425, EC 3.5.2.5). Catalysed by allantoinase: allB (K3U95_13090).
* Urea <=> HCO3- + Ammonia. Urea + 2 H2O <=> HCO3- + 2 Ammonia (R13420, EC 3.5.1.5). Catalysed by urease subunit alpha: K3U95_13950; urease subunit beta: K3U95_13955; urease subunit gamma: K3U95_13960.
* Ammonia <=> L-Glutamine. ATP + L-Glutamate + Ammonia <=> ADP + Orthophosphate + L-Glutamine (R00253, EC 6.3.1.2). Catalysed by glutamine synthetase: K3U95_02290, K3U95_06955, K3U95_13700, glnA (K3U95_15725), glnA (K3U95_15755), K3U95_17575, glnT (K3U95_26860).
* (S)-Ureidoglycine <=> (S)-Ureidoglycolate. (S)-Ureidoglycine + H2O <=> (S)-Ureidoglycolate + Ammonia (R05554, EC 3.5.3.26). Catalysed by (S)-ureidoglycine aminohydrolase: K3U95_13075.
* (S)-Allantoin <=> (R)(-)-Allantoin (R03925, EC 5.1.99.3). Catalysed by allantoin racemase: K3U95_13080.
* Acrylic acid <=> Acrylamide. Acrylic acid + Ammonia <=> Acrylamide + H2O (R05551, EC 3.5.1.4). Catalysed by amidase: K3U95_01895, K3U95_06630, K3U95_13485, K3U95_16525, K3U95_17900.
* 3'-Phosphoadenylyl sulfate <=> Adenylyl sulfate. 3'-Phosphoadenylyl sulfate + H2O <=> Adenylyl sulfate + Orthophosphate (R00508, EC 3.1.3.7). Catalysed by 3'(2'), 5'-bisphosphate nucleotidase: K3U95_08390, K3U95_15235; bifunctional oligoribonuclease and PAP phosphatase NrnA: K3U95_17450.
* O-Succinyl-L-homoserine + Hydrogen sulfide <=> L-Homocysteine + Succinate (R01288, EC 2.5.1.48, 2.5.1.-). Catalysed by cystathionine gamma-synthase: K3U95_22030; O-succinylhomoserine sulfhydrylase: K3U95_03735.
* Hydrogen sulfide <=> Polysulfide. n Hydrogen sulfide + n Quinone <=> Polysulfide + n Hydroquinone (R10152, EC 1.8.5.4). Catalysed by sulfide:quinone oxidoreductase: K3U95_16685.
* Methanethiol <=> Dimethyl sulfide. S-Adenosyl-L-methionine + Methanethiol <=> S-Adenosyl-L-homocysteine + Dimethyl sulfide (R11546, EC 2.1.1.334). Catalysed by methanethiol S-methyltransferase: K3U95_04890.
* Thiosulfate <=> Sulfite. Thiosulfate + Cyanide ion <=> Sulfite + Thiocyanate (R01931, EC 2.8.1.1). Catalysed by thiosulfate/3-mercaptopyruvate sulfurtransferase: K3U95_12490, K3U95_20575, K3U95_24445.
* D-Glucose 1-phosphate <=> UDP-glucose. UTP + D-Glucose 1-phosphate <=> Diphosphate + UDP-glucose (R00289, EC 2.7.7.9). Catalysed by UTP--glucose-1-phosphate uridylyltransferase: K3U95_22850, K3U95_26830.
* UDP-glucose <=> UDP-glucuronate. UDP-glucose + H2O + 2 NAD+ <=> UDP-glucuronate + 2 NADH + 2 H+ (R00286, EC 1.1.1.22). Catalysed by UDPglucose 6-dehydrogenase: K3U95_03280, K3U95_20695.
* O-Phospho-L-serine <=> L-Serine. O-Phospho-L-serine + H2O <=> L-Serine + Orthophosphate (R00582, EC 3.1.3.3). Catalysed by phosphoserine phosphatase: serB (K3U95_18590).
* Ethanol <=> Acetaldehyde. Ethanol + NADP+ <=> Acetaldehyde + NADPH + H+ (R00746, EC 1.1.1.2). Catalysed by alcohol dehydrogenase (NADP+): K3U95_18610.
* Ethanol <=> Acetaldehyde. Ethanol + NAD+ <=> Acetaldehyde + NADH + H+ (R00754, EC 1.1.1.1). Catalysed by alcohol dehydrogenase: K3U95_01850, K3U95_13280, K3U95_19840; S-(hydroxymethyl)glutathione dehydrogenase / alcohol dehydrogenase: K3U95_00940, K3U95_05300, K3U95_24750; alcohol dehydrogenase, propanol-preferring: K3U95_12785, K3U95_13890, K3U95_16485.
* D-Fructose 1-phosphate <=> Glycerone phosphate. D-Fructose 1-phosphate <=> Glycerone phosphate + D-Glyceraldehyde (R02568, EC 4.1.2.13). Catalysed by fructose-bisphosphate aldolase, class I: K3U95_13490; fructose-bisphosphate aldolase, class II: fbaA.
* alpha-D-Glucose <=> beta-D-Glucose (R01602, EC 5.1.3.3). Catalysed by aldose 1-epimerase: K3U95_03480.
* beta-D-Glucose <=> beta-D-Glucose 6-phosphate. ATP + beta-D-Glucose <=> ADP + beta-D-Glucose 6-phosphate (R01600, EC 2.7.1.2). Catalysed by glucokinase: K3U95_06025.
* beta-D-Glucose <=> beta-D-Glucose 6-phosphate. Polyphosphate + beta-D-Glucose <=> Polyphosphate + beta-D-Glucose 6-phosphate (R02187, EC 2.7.1.63). Catalysed by polyphosphate glucokinase: K3U95_16825.
* alpha-D-Glucose <=> alpha-D-Glucose 6-phosphate. ATP + alpha-D-Glucose <=> ADP + alpha-D-Glucose 6-phosphate (R01786, EC 2.7.1.2). Catalysed by glucokinase: K3U95_06025.
* alpha-D-Glucose <=> alpha-D-Glucose 6-phosphate. Polyphosphate + alpha-D-Glucose <=> Polyphosphate + alpha-D-Glucose 6-phosphate (R02189, EC 2.7.1.63). Catalysed by polyphosphate glucokinase: K3U95_16825.
* Butanal <=> Butanoyl-CoA. Butanal + CoA + NAD+ <=> Butanoyl-CoA + NADH + H+ (R01172, EC 1.2.1.10). Catalysed by acetaldehyde dehydrogenase: K3U95_25165.
* Benzoyl phosphate <=> Benzoate. Benzoyl phosphate + H2O <=> Benzoate + Orthophosphate (R01421, EC 3.6.1.7). Catalysed by acylphosphatase: K3U95_18125.
* Cholesterol <=> Cholest-4-en-3-one. Cholesterol + Oxygen <=> Cholest-4-en-3-one + Hydrogen peroxide (R01459, EC 1.1.3.6). Catalysed by cholesterol oxidase: K3U95_07220.
* Cholest-4-en-3-one <=> Delta4-Dafachronic acid. Cholest-4-en-3-one + 6 Reduced ferredoxin + 6 H+ + 3 Oxygen <=> Delta4-Dafachronic acid + 6 Oxidized ferredoxin + 4 H2O (R11357, EC 1.14.15.29). Catalysed by cholest-4-en-3-one 26-monooxygenase: K3U95_12890, K3U95_13570, K3U95_24665, K3U95_25225.
* Delta4-Dafachronic acid <=> (25S)-3-Oxocholest-4-en-26-oyl-CoA. ATP + Delta4-Dafachronic acid + CoA <=> AMP + Diphosphate + (25S)-3-Oxocholest-4-en-26-oyl-CoA (R10770, EC 6.2.1.42). Catalysed by 3-oxocholest-4-en-26-oate---CoA ligase: K3U95_07545, K3U95_14210, K3U95_19040, K3U95_19115, K3U95_24985.
* (25S)-3-Oxocholest-4-en-26-oyl-CoA <=> 3-Oxocholest-4,24-dien-26-oyl-CoA. (25S)-3-Oxocholest-4-en-26-oyl-CoA + Acceptor <=> 3-Oxocholest-4,24-dien-26-oyl-CoA + Reduced acceptor (R13463, EC 1.3.99.-). Catalysed by 3-oxocholest-4-en-26-oyl-CoA dehydrogenase alpha subunit: K3U95_24935; 3-oxocholest-4-en-26-oyl-CoA dehydrogenase beta subunit: K3U95_24940.
* Cholest-4-en-3-one <=> (25R)-3-Oxocholest-4-en-26-oate. Cholest-4-en-3-one + 6 Reduced [2Fe-2S] ferredoxin + 3 Oxygen <=> (25R)-3-Oxocholest-4-en-26-oate + 6 Oxidized [2Fe-2S] ferredoxin + 4 H2O (R11361, EC 1.14.15.28). Catalysed by cholest-4-en-3-one 26-monooxygenase: K3U95_25000.
* (25R)-3-Oxocholest-4-en-26-oate <=> (25R)-3-Oxocholest-4-en-26-oyl-CoA. (25R)-3-Oxocholest-4-en-26-oate + ATP + CoA <=> (25R)-3-Oxocholest-4-en-26-oyl-CoA + AMP + Diphosphate (R13461, EC 6.2.1.42). Catalysed by 3-oxocholest-4-en-26-oate---CoA ligase: K3U95_07545, K3U95_14210, K3U95_19040, K3U95_19115, K3U95_24985.
* Pyridoxine <=> Pyridoxal. Pyridoxine + NADP+ <=> Pyridoxal + NADPH + H+ (R01708, EC 1.1.1.65). Catalysed by pyridoxine 4-dehydrogenase: K3U95_10135.
* Pyridoxamine <=> Pyridoxal. Pyridoxamine + H2O + Oxygen <=> Pyridoxal + Ammonia + Hydrogen peroxide (R01710, EC 1.4.3.5). Catalysed by pyridoxamine 5'-phosphate oxidase: pdxH (K3U95_23885).
* Pyridoxine <=> Pyridoxal. Pyridoxine + Oxygen <=> Pyridoxal + Hydrogen peroxide (R01711, EC 1.4.3.5). Catalysed by pyridoxamine 5'-phosphate oxidase: pdxH.
* L-Homoserine <=> O-Phospho-L-homoserine. ATP + L-Homoserine <=> ADP + O-Phospho-L-homoserine (R01771, EC 2.7.1.39). Catalysed by homoserine kinase: thrB (K3U95_08530).
* O-Phospho-L-homoserine <=> L-Threonine. O-Phospho-L-homoserine + H2O <=> L-Threonine + Orthophosphate (R01466, EC 4.2.3.1). Catalysed by threonine synthase: thrC (K3U95_08525).
* L-Threonine <=> Glycine. L-Threonine <=> Glycine + Acetaldehyde (R00751, EC 4.1.2.48). Catalysed by threonine aldolase: K3U95_16330.
* L-Homoserine <=> L-Aspartate 4-semialdehyde. L-Homoserine + NAD+ <=> L-Aspartate 4-semialdehyde + NADH + H+ (R01773, EC 1.1.1.3). Catalysed by homoserine dehydrogenase: K3U95_08520.
* L-Homoserine <=> L-Aspartate 4-semialdehyde. L-Homoserine + NADP+ <=> L-Aspartate 4-semialdehyde + NADPH + H+ (R01775, EC 1.1.1.3). Catalysed by homoserine dehydrogenase: K3U95_08520.
* L-Homoserine <=> O-Succinyl-L-homoserine. Succinyl-CoA + L-Homoserine <=> CoA + O-Succinyl-L-homoserine (R01777, EC 2.3.1.46). Catalysed by homoserine O-acetyltransferase/O-succinyltransferase: K3U95_07800.
* Androstenedione <=> Androsta-1,4-diene-3,17-dione. Androstenedione + Acceptor <=> Androsta-1,4-diene-3,17-dione + Reduced acceptor (R09884, EC 1.3.99.4). Catalysed by 3-oxosteroid 1-dehydrogenase: K3U95_09050, K3U95_25175.
